Primary bile acid biosynthesis in an organism or community that the file does not name
Subsystem of Full_Data_Base.xml (MarindeMasLab/THG_The-Human-GEM-protocol), a genome-scale metabolic model of an organism or community that the file does not name. It holds 60 reactions and 23 genes.

1. R08727_cytosol (R08727_c), EC 1.14.14.29
   NADPH + 1.25 Oxygen + H+ + 3beta-Hydroxy-5-cholestenoate => 1.5 H2O + NADP+ + 3beta,7alpha-Dihydroxy-5-cholestenoate  (cytosol)
   Genes: CYP7B1

2. R08728_cytosol (R08728_c), EC 1.1.1.181
   H+ + 3beta,7alpha-Dihydroxy-5-cholestenoate + NAD+ => 7alpha-Hydroxy-3-oxo-4-cholestenoate + NADH  (cytosol)
   Genes: HSD3B7

3. R04813_cytosol (R04813_c), EC 4.2.1.107
   (24R,25R)-3alpha,7alpha,12alpha,24-Tetrahydroxy-5beta-cholestanoyl-CoA => (24E)-3alpha,7alpha,12alpha-Trihydroxy-5beta-cholest-24-enoyl-CoA + H2O  (cytosol)
   Genes: HSD17B4 or S

4. R03718_peroxisome (R03718_x), EC 2.3.1.65
   Choloyl-CoA + Glycine => CoA + Glycocholate  (compartment x)
   Genes: ACOT2 or BAAT or ACOT8 or ACOT4

5. R03718_mitochondria (R03718_m), EC 2.3.1.65
   Choloyl-CoA + Glycine => CoA + Glycocholate  (mitochondrion)
   Genes: ACOT2

6. R07218_endoplasmic reticulum (R07218_r), EC 1.14.99.38
   Cholesterol + Reduced acceptor + Oxygen => 25-Hydroxycholesterol + Acceptor + H2O  (endoplasmic reticulum)
   Genes: CH25H

7. R03974_peroxisome (R03974_x), EC 3.1.2.27
   Chenodeoxycholate + CoA + H+ => Chenodeoxycholoyl-CoA + H2O  (compartment x)
   Genes: ACOT8

8. R08745_peroxisome (R08745_x), EC 2.3.1.65
   Chenodeoxycholoyl-CoA + Taurine => Taurochenodeoxycholate + CoA  (compartment x)
   Genes: ACOT2 or BAAT or ACOT8 or ACOT4

9. R08744_peroxisome (R08744_x), EC 2.3.1.65
   Chenodeoxycholoyl-CoA + Glycine => Glycochenodeoxycholate + CoA  (compartment x)
   Genes: ACOT2 or BAAT or ACOT8 or ACOT4

10. R08739_peroxisome (R08739_x), EC 5.1.99.4
   (25R)-3alpha,7alpha-Dihydroxy-5beta-cholestanoyl-CoA => (25S)-3alpha,7alpha-Dihydroxy-5beta-cholestanoyl-CoA + 4 H+  (compartment x)
   Genes: AMACR

11. R08740_peroxisome (R08740_x), EC 1.17.99.3
   (25S)-3alpha,7alpha-Dihydroxy-5beta-cholestanoyl-CoA + Acceptor => (24E)-3alpha,7alpha-Dihydroxy-5beta-cholest-24-enoyl-CoA + Reduced acceptor  (compartment x)
   Genes: ACOX2

12. R08739_mitochondria (R08739_m), EC 5.1.99.4
   (25R)-3alpha,7alpha-Dihydroxy-5beta-cholestanoyl-CoA => (25S)-3alpha,7alpha-Dihydroxy-5beta-cholestanoyl-CoA + 4 H+  (mitochondrion)
   Genes: AMACR

13. R08734_peroxisome (R08734_x), EC 5.1.99.4
   (25R)-3alpha,7alpha,12alpha-Trihydroxy-5beta-cholestan-26-oyl-CoA => (25S)-3alpha,7alpha,12alpha-Trihydroxy-5beta-cholestan-26-oyl-CoA  (compartment x)
   Genes: AMACR

14. R08735_peroxisome (R08735_x), EC 1.17.99.3
   (25S)-3alpha,7alpha,12alpha-Trihydroxy-5beta-cholestan-26-oyl-CoA + Acceptor => (24E)-3alpha,7alpha,12alpha-Trihydroxy-5beta-cholest-24-enoyl-CoA + Reduced acceptor  (compartment x)
   Genes: ACOX2

15. R08734_mitochondria (R08734_m), EC 5.1.99.4
   (25R)-3alpha,7alpha,12alpha-Trihydroxy-5beta-cholestan-26-oyl-CoA => (25S)-3alpha,7alpha,12alpha-Trihydroxy-5beta-cholestan-26-oyl-CoA  (mitochondrion)
   Genes: AMACR

16. R08505_cytosol (R08505_c), EC 1.14.15.15
   Oxygen + 2 H+ + Cholesterol => H2O + Cholest-5-ene-3beta,26-diol  (cytosol)
   Genes: CYP27A1

17. R07372_cytosol (R07372_c), EC 1.14.14.23
   1.5 Cholest-5-ene-3beta,26-diol + [Reduced NADPH---hemoprotein reductase] + 1.5 Oxygen => 1.5 7alpha,27-Dihydroxycholesterol + [Oxidized NADPH---hemoprotein reductase] + 1.5 H2O  (cytosol)
   Genes: POR or CYP7A1 or CYP7B1

18. R08724_cytosol (R08724_c), EC 1.1.1.181
   7alpha,27-Dihydroxycholesterol + NAD+ => 7alpha,26-Dihydroxy-4-cholesten-3-one + NADH + H+  (cytosol)
   Genes: HSD3B7

19. R04823_cytosol (R04823_c), EC 1.3.1.3
   7alpha,12alpha-Dihydroxy-5beta-cholestan-3-one + NADP+ => 4-Cholesten-7alpha,12alpha-diol-3-one + NADPH + H+  (cytosol)
   Genes: AKR1D1

20. R07207_cytosol (R07207_c), EC 1.14.14.25
   1.5 Cholesterol + [Reduced NADPH---hemoprotein reductase] + 1.5 Oxygen => 1.5 Cerebrosterol + [Oxidized NADPH---hemoprotein reductase] + 1.5 H2O  (cytosol)
   Genes: CYP46A1

21. R07208_cytosol (R07208_c), EC 1.14.14.26
   1.5 Cerebrosterol + [Reduced NADPH---hemoprotein reductase] + 1.5 Oxygen => 1.5 (24S)-Cholest-5-ene-3beta,7alpha,24-triol + [Oxidized NADPH---hemoprotein reductase] + 1.5 H2O  (cytosol)
   Genes: CYP39A1

22. R08721_cytosol (R08721_c), EC 1.1.1.181
   (24S)-Cholest-5-ene-3beta,7alpha,24-triol + NAD+ => 7alpha,24-Dihydroxy-4-cholesten-3-one + NADH + H+  (cytosol)
   Genes: HSD3B7

23. R08745_mitochondria (R08745_m), EC 2.3.1.65
   Chenodeoxycholoyl-CoA + Taurine => Taurochenodeoxycholate + CoA  (mitochondrion)
   Genes: ACOT2

24. R08744_mitochondria (R08744_m), EC 2.3.1.65
   Chenodeoxycholoyl-CoA + Glycine => Glycochenodeoxycholate + CoA  (mitochondrion)
   Genes: ACOT2

25. R07296_peroxisome (R07296_x), EC 3.1.2.27
   Choloyl-CoA + H2O => Cholic acid + CoA + H+  (compartment x)
   Genes: ACOT8

26. R03720_peroxisome (R03720_x), EC 2.3.1.65
   Choloyl-CoA + Taurine => CoA + Taurocholate  (compartment x)
   Genes: ACOT2 or BAAT or ACOT8 or ACOT4

27. R03720_mitochondria (R03720_m), EC 2.3.1.65
   Choloyl-CoA + Taurine => CoA + Taurocholate  (mitochondrion)
   Genes: ACOT2

28. R04812_cytosol (R04812_c), EC 4.2.1.107
   (24R,25R)-3alpha,7alpha,12alpha,24-Tetrahydroxy-5beta-cholestanoyl-CoA + NAD+ => 3alpha,7alpha,12alpha-Trihydroxy-5beta-24-oxocholestanoyl-CoA + NADH + H+  (cytosol)
   Genes: HSD17B4 or S

29. R01463_cytosol (R01463_c), EC 1.14.14.23
   1.5 Cholesterol + 1.5 Oxygen + [Reduced NADPH---hemoprotein reductase] => 1.5 7alpha-Hydroxycholesterol + [Oxidized NADPH---hemoprotein reductase] + 1.5 H2O  (cytosol)
   Genes: POR or CYP7A1

30. R04263_cytosol (R04263_c), EC 1.1.1.181
   7alpha-Hydroxycholesterol + NAD+ => 7alpha-Hydroxycholest-4-en-3-one + NADH + H+  (cytosol)
   Genes: HSD3B7

31. R04826_cytosol (R04826_c), EC 1.14.14.139
   1.5 7alpha-Hydroxycholest-4-en-3-one + [Reduced NADPH---hemoprotein reductase] + 1.5 Oxygen => 1.5 4-Cholesten-7alpha,12alpha-diol-3-one + [Oxidized NADPH---hemoprotein reductase] + 1.5 H2O  (cytosol)
   Genes: CYP8B1

32. R04806_cytosol (R04806_c), EC 1.14.15.15
   Oxygen + 2 H+ + 3alpha,7alpha-Dihydroxy-5beta-cholestane => H2O + 3alpha,7alpha,26-Trihydroxy-5beta-cholestane  (cytosol)
   Genes: CYP27A1

33. R08758_cytosol (R08758_c), EC 1.14.15.15
   3alpha,7alpha,26-Trihydroxy-5beta-cholestane => 3alpha,7alpha-Dihydroxy-5beta-cholestan-26-al + 2 H+  (cytosol)
   Genes: CYP27A1

34. R08760_cytosol (R08760_c), EC 1.14.15.15
   3alpha,7alpha-Dihydroxy-5beta-cholestan-26-al + Oxygen + H+ + Reduced adrenal ferredoxin => 3alpha,7alpha-Dihydroxy-5beta-cholestanate + H2O + Oxidized adrenal ferredoxin  (cytosol)
   Genes: CYP27A1

35. R08738_cytosol (R08738_c), EC 6.2.1.7
   3alpha,7alpha-Dihydroxy-5beta-cholestanate + ATP + CoA + 4 H+ => (25R)-3alpha,7alpha-Dihydroxy-5beta-cholestanoyl-CoA + AMP + Diphosphate  (cytosol)
   Genes: SLC27A5 or SLC27A2

36. R08739_cytosol (R08739_c), EC 5.1.99.4
   (25R)-3alpha,7alpha-Dihydroxy-5beta-cholestanoyl-CoA => (25S)-3alpha,7alpha-Dihydroxy-5beta-cholestanoyl-CoA + 4 H+  (cytosol)
   Genes: AMACR

37. R08740_cytosol (R08740_c), EC 1.17.99.3
   (25S)-3alpha,7alpha-Dihydroxy-5beta-cholestanoyl-CoA + Acceptor => (24E)-3alpha,7alpha-Dihydroxy-5beta-cholest-24-enoyl-CoA + Reduced acceptor  (cytosol)
   Genes: ACOX2

38. R07218_cytosol (R07218_c), EC 1.14.99.38
   Cholesterol + Reduced acceptor + Oxygen => 25-Hydroxycholesterol + Acceptor + H2O  (cytosol)
   Genes: CH25H

39. R08735_cytosol (R08735_c), EC 1.17.99.3
   (25S)-3alpha,7alpha,12alpha-Trihydroxy-5beta-cholestan-26-oyl-CoA + Acceptor => (24E)-3alpha,7alpha,12alpha-Trihydroxy-5beta-cholest-24-enoyl-CoA + Reduced acceptor  (cytosol)
   Genes: ACOX2

40. R07209_cytosol (R07209_c), EC 1.14.14.29
   1.5 25-Hydroxycholesterol + [Reduced NADPH---hemoprotein reductase] + 1.5 Oxygen => 1.5 Cholest-5-ene-3beta,7alpha,25-triol + [Oxidized NADPH---hemoprotein reductase] + 1.5 H2O  (cytosol)
   Genes: CYP7B1

41. R08723_cytosol (R08723_c), EC 1.1.1.181
   Cholest-5-ene-3beta,7alpha,25-triol + NAD+ => 7alpha,25-Dihydroxy-4-cholesten-3-one + NADH + H+  (cytosol)
   Genes: HSD3B7

42. R04809_cytosol (R04809_c), EC 4.2.1.107
   (24E)-3alpha,7alpha-Dihydroxy-5beta-cholest-24-enoyl-CoA + H2O => (24R,25R)-3alpha,7alpha,24-Trihydroxy-5beta-cholestanoyl-CoA  (cytosol)
   Genes: HSD17B4 or S

43. R04810_cytosol (R04810_c), EC 4.2.1.107
   (24R,25R)-3alpha,7alpha,24-Trihydroxy-5beta-cholestanoyl-CoA + NAD+ => 3alpha,7alpha-Dihydroxy-5beta-24-oxocholestanoyl-CoA + NADH + H+  (cytosol)
   Genes: HSD17B4 or S

44. R07204_cytosol (R07204_c), EC 1.14.14.139
   1.5 3alpha,7alpha-Dihydroxy-5beta-cholestane + [Reduced NADPH---hemoprotein reductase] + 1.5 Oxygen => 1.5 3alpha,7alpha,12alpha-Trihydroxy-5beta-cholestane + [Oxidized NADPH---hemoprotein reductase] + 1.5 H2O  (cytosol)
   Genes: CYP8B1

45. R04807_cytosol (R04807_c), EC 1.14.15.15
   Oxygen + 2 H+ + 3alpha,7alpha,12alpha-Trihydroxy-5beta-cholestane => H2O + 3alpha,7alpha,12alpha,26-Tetrahydroxy-5beta-cholestane  (cytosol)
   Genes: CYP27A1

46. R08759_cytosol (R08759_c), EC 1.14.15.15
   3alpha,7alpha,12alpha,26-Tetrahydroxy-5beta-cholestane => 3alpha,7alpha,12alpha-Trihydroxy-5beta-cholestan-26-al + 2 H+  (cytosol)
   Genes: CYP27A1

47. R08761_cytosol (R08761_c), EC 1.14.15.15
   3alpha,7alpha,12alpha-Trihydroxy-5beta-cholestan-26-al + Oxygen + H+ + Reduced adrenal ferredoxin => 3alpha,7alpha,12alpha-Trihydroxy-5beta-cholestanoate + H2O + Oxidized adrenal ferredoxin  (cytosol)
   Genes: CYP27A1

48. R08733_cytosol (R08733_c), EC 6.2.1.7
   3alpha,7alpha,12alpha-Trihydroxy-5beta-cholestanoate + ATP + CoA => (25R)-3alpha,7alpha,12alpha-Trihydroxy-5beta-cholestan-26-oyl-CoA + AMP + Diphosphate  (cytosol)
   Genes: SLC27A5 or SLC27A2

49. R08734_cytosol (R08734_c), EC 5.1.99.4
   (25R)-3alpha,7alpha,12alpha-Trihydroxy-5beta-cholestan-26-oyl-CoA => (25S)-3alpha,7alpha,12alpha-Trihydroxy-5beta-cholestan-26-oyl-CoA  (cytosol)
   Genes: AMACR

50. R04817_cytosol (R04817_c), EC 1.3.1.3
   7alpha-Hydroxy-5beta-cholestan-3-one + NADP+ => 7alpha-Hydroxycholest-4-en-3-one + NADPH + H+  (cytosol)
   Genes: AKR1D1

51. R08743_cytosol (R08743_c), EC 6.2.1.7
   Chenodeoxycholoyl-CoA + AMP + Diphosphate => Chenodeoxycholate + CoA + ATP  (cytosol)
   Genes: SLC27A5 or SLC27A2

52. R03974_cytosol (R03974_c), EC 3.1.2.27
   Chenodeoxycholate + CoA + H+ => Chenodeoxycholoyl-CoA + H2O  (cytosol)
   Genes: ACOT8

53. R04811_cytosol (R04811_c), EC 2.3.1.176
   Propanoyl-CoA + Chenodeoxycholoyl-CoA => CoA + 3alpha,7alpha-Dihydroxy-5beta-24-oxocholestanoyl-CoA  (cytosol)

54. R08745_cytosol (R08745_c), EC 2.3.1.65
   Chenodeoxycholoyl-CoA + Taurine => Taurochenodeoxycholate + CoA  (cytosol)
   Genes: ACOT2 or ACOT8 or ACOT7L or BAAT or HS or ACOT4 or ACOT7

55. R08744_cytosol (R08744_c), EC 2.3.1.65
   Chenodeoxycholoyl-CoA + Glycine => Glycochenodeoxycholate + CoA  (cytosol)
   Genes: ACOT2 or ACOT8 or ACOT7L or BAAT or HS or ACOT4 or ACOT7

56. R03719_cytosol (R03719_c), EC 2.3.1.176
   Propanoyl-CoA + Choloyl-CoA => CoA + 3alpha,7alpha,12alpha-Trihydroxy-5beta-24-oxocholestanoyl-CoA  (cytosol)

57. R03718_cytosol (R03718_c), EC 2.3.1.65
   Choloyl-CoA + Glycine => CoA + Glycocholate  (cytosol)
   Genes: ACOT2 or ACOT8 or ACOT7L or BAAT or HS or ACOT4 or ACOT7

58. R07296_cytosol (R07296_c), EC 3.1.2.27
   Choloyl-CoA + H2O => Cholic acid + CoA + H+  (cytosol)
   Genes: ACOT8

59. R02794_cytosol (R02794_c), EC 6.2.1.7
   ATP + Cholic acid + CoA => AMP + Diphosphate + Choloyl-CoA  (cytosol)
   Genes: SLC27A5 or SLC27A2

60. R03720_cytosol (R03720_c), EC 2.3.1.65
   Choloyl-CoA + Taurine => CoA + Taurocholate  (cytosol)
   Genes: ACOT2 or ACOT8 or ACOT7L or BAAT or HS or ACOT4 or ACOT7